Biosynthesis of nucleotide sugars - Marinitoga piezophila
KEGG pathway mpz01250
Organism: Marinitoga piezophila (Prokaryotes > Bacteria > Thermotogota > Marinitoga)
Derived from the reference map by orthology, which does not show that the pathway is active here.
Class: Pathway map

## UDP-MurNAc biosynthesis, Fru-6P => UDP-MurNAc (module M00995, complete in this genome)
1. D-Fructose 6-phosphate => D-Glucosamine 6-phosphate. L-Glutamine + D-Fructose 6-phosphate <=> L-Glutamate + D-Glucosamine 6-phosphate (R00768, EC 2.6.1.16). Catalysed by glutamine---fructose-6-phosphate transaminase (isomerizing): Marpi_1017, Marpi_1642.
2. D-Glucosamine 6-phosphate => alpha-D-Glucosamine 1-phosphate. alpha-D-Glucosamine 1-phosphate <=> D-Glucosamine 6-phosphate (R02060, EC 5.4.2.10). Catalysed by phosphoglucosamine mutase: Marpi_2015.
3. alpha-D-Glucosamine 1-phosphate => N-Acetyl-alpha-D-glucosamine 1-phosphate. Acetyl-CoA + alpha-D-Glucosamine 1-phosphate <=> CoA + N-Acetyl-alpha-D-glucosamine 1-phosphate (R05332, EC 2.3.1.157). Catalysed by bifunctional UDP-N-acetylglucosamine pyrophosphorylase / glucosamine-1-phosphate N-acetyltransferase: Marpi_1774.
4. N-Acetyl-alpha-D-glucosamine 1-phosphate => UDP-N-acetyl-alpha-D-glucosamine. UTP + N-Acetyl-alpha-D-glucosamine 1-phosphate <=> Diphosphate + UDP-N-acetyl-alpha-D-glucosamine (R00416, EC 2.7.7.23). Catalysed by bifunctional UDP-N-acetylglucosamine pyrophosphorylase / glucosamine-1-phosphate N-acetyltransferase: Marpi_1774.
5. UDP-N-acetyl-alpha-D-glucosamine => UDP-N-acetyl-3-(1-carboxyvinyl)-D-glucosamine. Phosphoenolpyruvate + UDP-N-acetyl-alpha-D-glucosamine <=> UDP-N-acetyl-3-(1-carboxyvinyl)-D-glucosamine + Orthophosphate (R00660, EC 2.5.1.7). Catalysed by UDP-N-acetylglucosamine 1-carboxyvinyltransferase: Marpi_0036.
6. UDP-N-acetyl-3-(1-carboxyvinyl)-D-glucosamine => UDP-N-acetylmuramate. UDP-N-acetylmuramate + NAD+ <=> UDP-N-acetyl-3-(1-carboxyvinyl)-D-glucosamine + NADH + H+ (R03191, EC 1.3.1.98). Catalysed by UDP-N-acetylmuramate dehydrogenase: Marpi_0351. Alternatively: UDP-N-acetylmuramate + NADP+ <=> UDP-N-acetyl-3-(1-carboxyvinyl)-D-glucosamine + NADPH + H+ (R03192, EC 1.3.1.98). Catalysed by UDP-N-acetylmuramate dehydrogenase: Marpi_0351.

## UDP-Gal biosynthesis, Gal => UDP-Gal (module M00554, complete in this genome)
1. alpha-D-Galactose => alpha-D-Galactose 1-phosphate. ATP + alpha-D-Galactose <=> ADP + alpha-D-Galactose 1-phosphate (R01092, EC 2.7.1.6). Catalysed by galactokinase: Marpi_2052.
2. alpha-D-Galactose 1-phosphate => UDP-alpha-D-galactose. UDP-glucose + alpha-D-Galactose 1-phosphate <=> D-Glucose 1-phosphate + UDP-alpha-D-galactose (R00955, EC 2.7.7.12). Catalysed by UDPglucose--hexose-1-phosphate uridylyltransferase: Marpi_1478, Marpi_2053.

## GDP-L-Fuc biosynthesis, GDP-Man => GDP-L-Fuc (module M01016, complete in this genome)
1. GDP-mannose => GDP-4-dehydro-6-deoxy-D-mannose. GDP-mannose <=> GDP-4-dehydro-6-deoxy-D-mannose + H2O (R00888, EC 4.2.1.47). Catalysed by GDPmannose 4,6-dehydratase: Marpi_1186, Marpi_1227.
2. GDP-4-dehydro-6-deoxy-D-mannose => GDP-L-fucose. GDP-L-fucose + NADP+ <=> GDP-4-dehydro-6-deoxy-D-mannose + NADPH + H+ (R05692, EC 1.1.1.271). Catalysed by GDP-L-fucose synthase: Marpi_1185, Marpi_1194, Marpi_1228.

## GDP-D-Rha4N biosynthesis, Fru-6P => GDP-D-Rha4N (module M01006, partly present)
1. D-Fructose 6-phosphate <=> D-Mannose 6-phosphate. D-Mannose 6-phosphate <=> D-Fructose 6-phosphate (R00772, EC 5.3.1.8). Catalysed by mannose-6-phosphate isomerase: Marpi_1726.
2. D-Mannose 6-phosphate => D-Mannose 1-phosphate. Reaction R01818. No gene is listed for this step.
3. D-Mannose 1-phosphate => GDP-mannose. GTP + D-Mannose 1-phosphate <=> Diphosphate + GDP-mannose (R00885, EC 2.7.7.13). Catalysed by mannose-1-phosphate guanylyltransferase: Marpi_1053.
4. GDP-mannose => GDP-4-dehydro-6-deoxy-D-mannose. Reaction R00888 (Marpi_1186, Marpi_1227), as in step 1 of module M01016.
5. GDP-4-dehydro-6-deoxy-D-mannose => GDP-4-amino-4,6-dideoxy-alpha-D-mannose. GDP-4-amino-4,6-dideoxy-alpha-D-mannose + 2-Oxoglutarate <=> GDP-4-dehydro-6-deoxy-D-mannose + L-Glutamate (R10460, EC 2.6.1.102). Catalysed by perosamine synthetase: Marpi_1257, Marpi_1344.

## UDP-ManNAc3NAcA biosynthesis, UDP-GlcNAc => UDP-ManNAc3NAcA (module M01035, partly present)
1. UDP-N-acetyl-alpha-D-glucosamine => UDP-N-acetyl-2-amino-2-deoxy-D-glucuronate. UDP-N-acetyl-alpha-D-glucosamine + 2 NAD+ + H2O <=> UDP-N-acetyl-2-amino-2-deoxy-D-glucuronate + 2 NADH + 2 H+ (R00421, EC 1.1.1.136). Catalysed by UDP-N-acetyl-D-glucosamine dehydrogenase: Marpi_1463.
2. UDP-N-acetyl-2-amino-2-deoxy-D-glucuronate => UDP-2-acetamido-2-deoxy-alpha-D-ribo-hex-3-uluronate. UDP-N-acetyl-2-amino-2-deoxy-D-glucuronate + NAD+ <=> UDP-2-acetamido-2-deoxy-alpha-D-ribo-hex-3-uluronate + NADH + H+ (R10140, EC 1.1.1.335). Catalysed by UDP-N-acetyl-2-amino-2-deoxyglucuronate dehydrogenase: Marpi_1464.
3. UDP-2-acetamido-2-deoxy-alpha-D-ribo-hex-3-uluronate => UDP-2-acetamido-3-amino-2,3-dideoxy-alpha-D-glucuronate. Reaction R10141. No gene is listed for this step.
4. UDP-2-acetamido-3-amino-2,3-dideoxy-alpha-D-glucuronate => UDP-2,3-diacetamido-2,3-dideoxy-alpha-D-glucuronate. Reaction R10100. No gene is listed for this step.
5. UDP-2,3-diacetamido-2,3-dideoxy-alpha-D-glucuronate <=> UDP-2,3-diacetamido-2,3-dideoxy-alpha-D-mannuronate (R09600, EC 5.1.3.23). Catalysed by UDP-GlcNAc3NAcA epimerase: Marpi_1253.

## UDP-Glc biosynthesis, Glc => UDP-Glc (module M00549, partly present)
1. alpha-D-Glucose => alpha-D-Glucose 6-phosphate. ATP + alpha-D-Glucose <=> ADP + alpha-D-Glucose 6-phosphate (R01786, EC 2.7.1.2). Catalysed by glucokinase: Marpi_1273.
2. alpha-D-Glucose 6-phosphate => D-Glucose 1-phosphate. D-Glucose 1-phosphate <=> alpha-D-Glucose 6-phosphate (R00959, EC 5.4.2.2). Catalysed by phosphoglucomutase: Marpi_0079, Marpi_0576.
3. D-Glucose 1-phosphate => UDP-glucose. Reaction R00289. No gene is listed for this step.

## GDP-DDmanHep biosynthesis, sedoheptulose-7P => GDP-DDmanHep (module M01028, partly present)
1. Sedoheptulose 7-phosphate <=> D-glycero-alpha-D-manno-Heptose 7-phosphate (R09769, EC 5.3.1.28). Catalysed by D-sedoheptulose 7-phosphate isomerase: Marpi_1233.
2. D-glycero-alpha-D-manno-Heptose 7-phosphate => D-glycero-alpha-D-manno-Heptose 1,7-bisphosphate. D-glycero-alpha-D-manno-Heptose 7-phosphate + ATP <=> D-glycero-alpha-D-manno-Heptose 1,7-bisphosphate + ADP (R09770, EC 2.7.1.168). Catalysed by D-glycero-alpha-D-manno-heptose-7-phosphate kinase: Marpi_1232.
3. D-glycero-alpha-D-manno-Heptose 1,7-bisphosphate => D-glycero-alpha-D-manno-Heptose 1-phosphate. Reaction R09771. No gene is listed for this step.
4. D-glycero-alpha-D-manno-Heptose 1-phosphate => GDP-D-glycero-alpha-D-manno-heptose. Reaction R09772. No gene is listed for this step.

## Further reactions
Sedoheptulose 7-phosphate <=> D-glycero-beta-D-manno-Heptose 7-phosphate (R05645, EC 5.3.1.28). Catalysed by D-sedoheptulose 7-phosphate isomerase: Marpi_1233.
D-Glucose 1-phosphate => dTDP-glucose. dTTP + D-Glucose 1-phosphate <=> Diphosphate + dTDP-glucose (R02328, EC 2.7.7.24). Catalysed by glucose-1-phosphate thymidylyltransferase: Marpi_1880.
UDP-N-acetyl-alpha-D-glucosamine <=> UDP-N-acetyl-D-mannosamine (R00420, EC 5.1.3.14). Catalysed by UDP-N-acetylglucosamine 2-epimerase (non-hydrolysing): Marpi_0200.
UDP-glucose <=> UDP-alpha-D-galactose (R00291, EC 5.1.3.2). Catalysed by UDP-glucose 4-epimerase: Marpi_1263.
D-Glucose 1-phosphate => ADP-glucose. ATP + D-Glucose 1-phosphate <=> Diphosphate + ADP-glucose (R00948, EC 2.7.7.27). Catalysed by glucose-1-phosphate adenylyltransferase: Marpi_0507, Marpi_0508.
alpha-D-Glucose 6-phosphate <=> D-Fructose 6-phosphate (R13199, EC 5.3.1.9). Catalysed by glucose-6-phosphate isomerase: Marpi_0059.

## Modules complete in this genome
UDP-Gal biosynthesis, Gal => UDP-Gal (M00554)
UDP-GlcNAc biosynthesis, prokaryotes, Fru-6P => UDP-GlcNAc (M00909)
UDP-MurNAc biosynthesis, Fru-6P => UDP-MurNAc (M00995)
GDP-L-Fuc biosynthesis, GDP-Man => GDP-L-Fuc (M01016)
